Transport, Outer Membrane in Escherichia coli str. K-12 substr. MG1655
Subsystem of OSuccModel (HelgeMonsson/MasterThesis), a genome-scale metabolic model of Escherichia coli str. K-12 substr. MG1655. It holds 57 reactions and 27 genes.
The model file names no subsystems; reactions are grouped by the subsystem or pathway that their identifiers have in BiGG, VMH, KEGG or MetaCyc, so a group may be only a fragment of its pathway.

- 1,4-alpha-D-glucan [extracellular space] -> 1,4-alpha-D-glucan [periplasm]. 1,4-alpha-D-glucan transport via diffusion (extracellular to periplasm) irreversible (EC 2.4.1.161), encoded by lamB [b4036].
- 2 Deoxy D glucose [extracellular space] <-> 2 Deoxy D glucose [periplasm]. 2-Deoxy-D-glucose transport via diffusion (extracellular), encoded by ompN [b1377] or phoE [b0241] or ompC [b2215] or ompF [b0929].
- 4-aminobenzoyl-glutamate [extracellular space] <-> 4-aminobenzoyl-glutamate [periplasm]. P-aminobenzoyl glutamate transport via diffusion (extracellular to periplasm), encoded by phoE [b0241] or ompN [b1377] or ompC [b2215] or ompF [b0929].
- N-Acetylneuraminate [extracellular space] <-> N-Acetylneuraminate [periplasm]. N-acetylneuraminate transport via diffusion (extracellular to periplasm), encoded by nanC [b4311] or ompF [b0929] or ompC [b2215].
- Adenosine [extracellular space] <-> Adenosine [periplasm]. Adenosine transport via diffusion (extracellular to periplasm), encoded by tsx [b0411].
- Adenosylcobalamin [extracellular space] + H+ [periplasm] -> Adenosylcobalamin [periplasm] + H+ [cytosol]. Adenosylcobalimin transport via ton system (extermal), encoded by tonB [b1252] and exbD [b3005] and exbB [b3006] and btuB [b3966].
- (2R,4S)-2-methyl-2,3,3,4-tetrahydroxytetrahydrofuran [extracellular space] <-> (2R,4S)-2-methyl-2,3,3,4-tetrahydroxytetrahydrofuran [periplasm]. Ai2 transport, outer membrane, encoded by ompC [b2215] or ompF [b0929] or phoE [b0241] or ompN [b1377].
- Aerobactin minus Fe3 [periplasm] + H+ [periplasm] -> Aerobactin minus Fe3 [extracellular space] + H+ [cytosol]. Aerobactin secretion (to extracellular), no gene assigned.
- Aerobactin [extracellular space] + H+ [periplasm] -> Aerobactin [periplasm] + H+ [cytosol]. Aerobactin transport via ton system (extracellular), no gene assigned.
- Cobinamide [extracellular space] + H+ [periplasm] -> Cobinamide [periplasm] + H+ [cytosol]. Cobinamide transport via ton system (extermal), encoded by tonB [b1252] and exbD [b3005] and exbB [b3006] and btuB [b3966].
- Cob(I)alamin [extracellular space] + H+ [periplasm] -> Cob(I)alamin [periplasm] + H+ [cytosol]. Cob(1)alamin transport via ton system (extermal), encoded by tonB [b1252] and exbD [b3005] and exbB [b3006] and btuB [b3966].
- Methane [extracellular space] <-> Methane [periplasm]. Methane Transport(extracellular via diffusion), no gene assigned.
- Chloramphenicol [periplasm] + H+ [periplasm] -> Chloramphenicol [extracellular space] + H+ [cytosol]. Chloramphenicol transport via TolC system, encoded by (acrA [b0463] and tolC [b3035] and acrD [b2470]) or (acrA [b0463] and tolC [b3035] and acrB [b0462]).
- Coprogen [extracellular space] + H+ [periplasm] -> Coprogen [periplasm] + H+ [cytosol]. Coprogen transport via ton system (extracellular), encoded by fhuE [b1102] and tonB [b1252] and exbD [b3005] and exbB [b3006].
- Cesium ion [extracellular space] <-> Cesium ion [periplasm]. Cesium transport via diffusion, encoded by ompF [b0929] or ompC [b2215] or phoE [b0241] or ompN [b1377].
- Cu+ [cytosol] + H+ [extracellular space] -> Cu+ [extracellular space] + H+ [cytosol]. Copper transport out via proton antiport, encoded by cusC [b0572] and cusB [b0574] and cusF [b0573] and cusA [b0575].
- Deoxyadenosine [extracellular space] <-> Deoxyadenosine [periplasm]. Deoxyadenosine transport via diffusion (extracellular to periplasm), encoded by tsx [b0411].
- Deoxycytidine [extracellular space] <-> Deoxycytidine [periplasm]. Deoxycytidine transport via diffusion (extracellular to periplasm), encoded by tsx [b0411].
- Dodecanoate (n-C12:0) [extracellular space] -> Dodecanoate (n-C12:0) [periplasm]. Fatty acid (dodecanoate) transport via facilitated irreversible diffusion (extracellular to periplasm), encoded by fadL [b2344].
- 2,3-Dihydroxypropane-1-sulfonate [extracellular space] <-> 2,3-Dihydroxypropane-1-sulfonate [periplasm]. 2,3-dihydroxypropane 1-sulfonate transport via diffusion, encoded by ompL [b3875].
- Doxorubicin [periplasm] + H+ [periplasm] -> Doxorubicin [extracellular space] + H+ [cytosol]. Doxorubicin transport via TolC system, encoded by (acrA [b0463] and tolC [b3035] and acrB [b0462]) or (acrA [b0463] and tolC [b3035] and acrD [b2470]).
- Deoxyuridine [extracellular space] <-> Deoxyuridine [periplasm]. Deoxyuridine transport via diffusion (extracellular to periplasm), encoded by tsx [b0411].
- Flavin adenine dinucleotide oxidized [periplasm] <-> Flavin adenine dinucleotide oxidized [extracellular space]. FAD transport, outer membrane, encoded by phoE [b0241] or ompC [b2215] or ompN [b1377] or ompF [b0929].
- Fe(III)dicitrate [extracellular space] + H+ [periplasm] -> Fe(III)dicitrate [periplasm] + H+ [cytosol]. Ferric-dicitrate transport via ton system (extracellular), encoded by tonB [b1252] and exbD [b3005] and exbB [b3006] and fecA [b4291].
- Ferric 2,3-dihydroxybenzoylserine [extracellular space] + H+ [periplasm] -> Ferric 2,3-dihydroxybenzoylserine [periplasm] + H+ [cytosol]. Ferric 2,3-dihydroxybenzoylserine transport via ton system (extracellular), encoded by (tonB [b1252] and exbD [b3005] and exbB [b3006] and fiu [b0805]) or (tonB [b1252] and exbD [b3005] and exbB [b3006] and cirA [b2155]).
- Fe(III)hydroxamate [extracellular space] + H+ [periplasm] -> Fe(III)hydroxamate [periplasm] + H+ [cytosol]. Fe(III)hydroxamine transport via ton system (extracellular), encoded by tonB [b1252] and exbD [b3005] and exbB [b3006] and fhuA [b0150].
- Ferrichrome [extracellular space] + H+ [periplasm] -> Ferrichrome [periplasm] + H+ [cytosol]. Ferrichrome transport via ton system (extracellular), encoded by tonB [b1252] and exbD [b3005] and exbB [b3006] and fhuA [b0150].
- Fe-enterobactin [extracellular space] + H+ [periplasm] -> Fe-enterobactin [periplasm] + H+ [cytosol]. Fe-enterobactin transport via ton system (extracellular), encoded by fepA [b0584] and tonB [b1252] and exbD [b3005] and exbB [b3006].
- Generic ferrioxamine-Fe-III [extracellular space] + H+ [periplasm] -> Generic ferrioxamine-Fe-III [periplasm] + H+ [cytosol]. Ferroxamine transport via ton system (extracellular), encoded by fhuA [b0150] and tonB [b1252] and exbD [b3005] and exbB [b3006].
- FMN [periplasm] <-> FMN [extracellular space]. FMN transport, outer membrane, encoded by ompF [b0929] or phoE [b0241] or ompC [b2215] or ompN [b1377].
- Fusidic acid [periplasm] + H+ [periplasm] -> Fusidic acid [extracellular space] + H+ [cytosol]. Fusidic acid transport via TolC system, encoded by (acrA [b0463] and tolC [b3035] and acrB [b0462]) or (acrA [b0463] and tolC [b3035] and acrD [b2470]).
- D-Glucose [extracellular space] <-> D-Glucose [periplasm]. Glucose transport via diffusion (extracellular to periplasm), encoded by phoE [b0241] or ompF [b0929] or ompN [b1377] or ompC [b2215].
- Guanine [extracellular space] <-> Guanine [periplasm]. Guanine transport via diffusion (extracellular to periplasm), encoded by tsx [b0411].
- Hexadecanoate (n-C16:0) [extracellular space] -> Hexadecanoate (n-C16:0) [periplasm]. Hexadecanoate transport via facilitated irreversible diffusion (extracellular to periplasm), encoded by fadL [b2344].
- Hexadecenoate (n-C16:1) [extracellular space] -> Hexadecenoate (n-C16:1) [periplasm]. Hexadecenoate transport via facilitated irreversible diffusion (extracellular to periplasm), encoded by fadL [b2344].
- Inosine [extracellular space] <-> Inosine [periplasm]. Inosine transport via diffusion (extracellular to periplasm), encoded by tsx [b0411].
- Maltohexaose [extracellular space] -> Maltohexaose [periplasm]. Maltohexaose transport via diffusion (extracellular to periplasm) irreversible, encoded by lamB [b4036].
- Maltopentaose [extracellular space] -> Maltopentaose [periplasm]. MaltopentaoseMaltotriose transport via diffusion (extracellular to periplasm) irreversible, encoded by lamB [b4036].
- Maltotriose [extracellular space] -> Maltotriose [periplasm]. Maltotriose transport via diffusion (extracellular to periplasm) irreversible, encoded by lamB [b4036].
- Maltotetraose [extracellular space] -> Maltotetraose [periplasm]. MaltotetraoseMaltotriose transport via diffusion (extracellular to periplasm) irreversible, encoded by lamB [b4036].
- Maltose [extracellular space] -> Maltose [periplasm]. MaltoseMaltotriose transport via diffusion (extracellular to periplasm) irreversible, encoded by lamB [b4036].
- Methylphosphonic acid [extracellular space] <-> Methylphosphonic acid [periplasm]. Methylphosphonic acid transport via diffusion (extracellular to periplasm), encoded by ompF [b0929] or phoE [b0241] or ompC [b2215] or ompN [b1377].
- 1-O-methyl-Beta-D-glucuronate [extracellular space] <-> 1-O-methyl-Beta-D-glucuronate [periplasm]. 1-O-methyl-Beta-D-glucuronate via diffusion (extracellular), encoded by ompN [b1377] or phoE [b0241] or ompC [b2215] or ompF [b0929].
- H+ [periplasm] + Minocycline [periplasm] -> H+ [cytosol] + Minocycline [extracellular space]. Minocycline transport via TolC system, encoded by (acrA [b0463] and tolC [b3035] and acrD [b2470]) or (acrA [b0463] and tolC [b3035] and acrB [b0462]).
- Myo-Inositol hexakisphosphate [extracellular space] -> Myo-Inositol hexakisphosphate [periplasm]. Myo-inositol phosphate transport via diffusion (extracellular to periplasm), no gene assigned.
- Octadecanoate (n-C18:0) [extracellular space] -> Octadecanoate (n-C18:0) [periplasm]. Octadecanoate transport via facilitated irreversible diffusion (extracellular to periplasm), encoded by fadL [b2344].
- Octadecenoate (n-C18:1) [extracellular space] -> Octadecenoate (n-C18:1) [periplasm]. Octadecenoate (n-C18:1) transport via facilitated irreversible diffusion (extracellular to periplasm), encoded by fadL [b2344].
- Protoheme [periplasm] -> Protoheme [extracellular space]. Protoheme transport irreversible out via diffusion (periplasm to extracellular), no gene assigned.
- Sulphoquinovose [extracellular space] <-> Sulphoquinovose [periplasm]. Sulphoquinovose transport via diffusion, encoded by ompL [b3875].
- Tetradecanoate (n-C14:0) [extracellular space] -> Tetradecanoate (n-C14:0) [periplasm]. Tetradecanoate transport via facilitated irreversible diffusion (extracellular to periplasm), encoded by fadL [b2344].
- Tetradecenoate (n-C14:1) [extracellular space] -> Tetradecenoate (n-C14:1) [periplasm]. Tetradecenoate transport via facilitated irreversible diffusion (extracellular to periplasm), encoded by fadL [b2344].
- H+ [periplasm] + Tetracycline [periplasm] -> H+ [cytosol] + Tetracycline [extracellular space]. Tetracycline transport via TolC system, encoded by (acrA [b0463] and tolC [b3035] and acrD [b2470]) or (acrA [b0463] and tolC [b3035] and acrB [b0462]).
- Uridine [extracellular space] <-> Uridine [periplasm]. Uridine transport via diffusion (extracellular to periplasm), encoded by tsx [b0411].
- Novobiocin [extracellular space] <-> Novobiocin [periplasm]. Novobiocin transport via diffusion (extracellular to periplasm), spontaneous (no gene).
- H+ [periplasm] + Novobiocin [periplasm] -> H+ [cytosol] + Novobiocin [extracellular space]. Novobiocin transport via TolC system, encoded by (acrA [b0463] and tolC [b3035] and acrD [b2470]) or (acrA [b0463] and tolC [b3035] and acrB [b0462]).
- Rifampin [extracellular space] <-> Rifampin [periplasm]. Rifampin transport via diffusion (extracellular to periplasm), spontaneous (no gene).
- H+ [periplasm] + Rifampin [periplasm] -> H+ [cytosol] + Rifampin [extracellular space]. Rifampin transport via TolC system, encoded by (acrA [b0463] and tolC [b3035] and acrB [b0462]) or (acrA [b0463] and tolC [b3035] and acrD [b2470]).

Genes: lamB, ompN, phoE, ompC, ompF, nanC, tsx, tonB, exbD, exbB, btuB, acrA, tolC, acrD, acrB, fhuE, cusC, cusB, cusF, cusA, fadL, ompL, fecA, fiu, cirA, fhuA, fepA